SRR9275185.asm1 (Gibbons-Lab/2021_microbiome_course_data): Nucleotide Metabolism
Organism: an organism or community that the file does not name
14 reactions and 14 genes.
The model file names no subsystems; reactions are grouped by the subsystem or pathway that their identifiers have in BiGG, VMH, KEGG or MetaCyc, so a group may be only a fragment of its pathway.

reaction | equation | compartment | EC | gene rule | PMID
Adenylate kinase (Inorganic triphosphate) | AMP + Inorganic triphosphate <-> ADP + Diphosphate | cytosol | 2.7.4.3 | k141_28_82 | -
Adenylate kinase (Inorganic triphosphate) | AMP + Inorganic triphosphate <-> ADP + Diphosphate | cytosol | - | k141_28_82 | -
ADPribose diphosphatase | ADPribose + H2O -> AMP + Alpha-D-Ribose 5-phosphate + 2 H+ | cytosol | - | k141_39_27 | -
NCAIR synthetase and NCAIR mutase | 5-amino-1-(5-phospho-D-ribosyl)imidazole + ATP + Bicarbonate -> 5-amino-1-(5-phospho-D-ribosyl)imidazole-4-carboxylate + ADP + H+ + Phosphate | cytosol | - | k141_39_173 and k141_39_174 | -
Aspartate carbamoyltransferase | L-Aspartate + Carbamoyl phosphate -> N-Carbamoyl-L-aspartate + H+ + Phosphate | cytosol | - | k141_34_19 | -
ATP pyridoxal 5'-phosphotransferase | ATP + Pyridoxamine -> ADP + Pyridoxamine 5'-phosphate + H+ | cytosol | - | k141_24_143 | -
DTTP cytidine 5'-phosphotransferase | Cytidine + DTTP <-> CMP + DTDP + H+ | cytosol | - | - | -
NAD kinase dTTP | DTTP + NAD+ <-> DTDP + NADP+ + H+ | cytosol | - | k141_39_84 | -
CTP synthase  NH3 | ATP + Ammonium + UTP -> ADP + CTP + 2 H+ + Phosphate | cytosol | 6.3.4.2 | k141_60_63 | -
Dihydoorotic acid dehydrogenase NAD | (S)-Dihydroorotate + NAD+ -> H+ + NADH + Orotate | cytosol | - | k141_34_23 and k141_34_24 | -
Glutamyl-tRNA synthetase | ATP + L-Glutamate + TRNA (Glu) -> AMP + L-Glutamyl-tRNA(Glu) + Diphosphate | cytosol | - | k141_27_118 | -
5-Methylcytosine aminohydrolase | 5-Methylcytosine + H2O + H+ -> Ammonium + Thymine | cytosol | 3.5.4.1 | k141_24_42 or k141_47_18 | -
Purine-nucleoside phosphorylase (Inosine) | Inosine + Phosphate <-> Hypoxanthine + Alpha-D-Ribose 1-phosphate | cytosol | - | - | -
ITP cytidine 5'-phosphotransferase | Cytidine + ITP -> CMP + IDP + H+ | cytosol | - | k141_30_33 | -

Genes: k141_28_82, k141_39_27, k141_39_173, k141_39_174, k141_34_19, k141_24_143, k141_60_63, k141_34_23, k141_34_24, k141_27_118, k141_24_42, k141_47_18, k141_39_84, k141_30_33